# Cardiolipin Biosynthesis CL(22:5(7Z,10Z,13Z,16Z,19Z)/16:1(9Z)/22:5(4Z,7Z,10Z,13Z,16Z)/20:2(11Z,14Z)) (SMP0690029)

Organism: Rattus norvegicus
Category: Metabolite Pathway / Metabolic

## Summary
Cardiolipin (CL) is an important component of the inner mitochondrial membrane where it constitutes about 20% of the total lipid composition. It is essential for the optimal function of numerous enzymes that are involved in mitochondrial energy metabolism (Wikipedia). Cardiolipin biosynthesis occurs mainly in the mitochondria, but there also exists an alternative synthesis route for CDP-diacylglycerol that takes place in the endoplasmic reticulum. This second route may supplement this pathway. All membrane-localized enzymes are coloured dark green in the image. First, dihydroxyacetone phosphate (or glycerone phosphate) from glycolysis is used by the cytosolic enzyme glycerol-3-phosphate dehydrogenase [NAD(+)] to synthesize sn-glycerol 3-phosphate. Second, the mitochondrial outer membrane enzyme glycerol-3-phosphate acyltransferase esterifies an acyl-group to the sn-1 position of sn-glycerol 3-phosphate to form 1-acyl-sn-glycerol 3-phosphate (lysophosphatidic acid or LPA). Third, the enzyme 1-acyl-sn-glycerol-3-phosphate acyltransferase converts LPA into phosphatidic acid (PA or 1,2-diacyl-sn-glycerol 3-phosphate) by esterifying an acyl-group to the sn-2 position of the glycerol backbone. PA is then transferred to the inner mitochondrial membrane to continue cardiolipin synthesis. Fourth, magnesium-dependent phosphatidate cytidylyltransferase catalyzes the conversion of PA into CDP-diacylglycerol. Fifth, CDP-diacylglycerol--glycerol-3-phosphate 3-phosphatidyltransferase synthesizes phosphatidylglycerophosphate (PGP). Sixth, phosphatidylglycerophosphatase and protein-tyrosine phosphatase dephosphorylates PGP to form phosphatidylglycerol (PG). Last, cardiolipin synthase catalyzes the synthesis of cardiolipin by transferring a phosphatidyl group from a second CDP-diacylglycerol to PG. It requires a divalent metal cation cofactor.

## References
PMID 15057822, PMID 22673903, PMID 15489334, PMID 15632090